A KEGG organism pathway
Organism: Burkholderia sp. PAMC 26561 (Prokaryotes > Bacteria > Betaproteobacteria > Burkholderia)
Derived from the reference map by orthology, which does not show that the pathway is active here.

## Reactions
  O-1-Alk-1-enyl-2-acyl-sn-glycero-3-phosphoethanolamine => 1-Alkenyl-2-acylglycerol. O-1-Alk-1-enyl-2-acyl-sn-glycero-3-phosphoethanolamine + H2O <=> 1-Alkenyl-2-acylglycerol + Ethanolamine phosphate (R07381, EC 3.1.4.3). Catalysed by phospholipase C: AXG89_22535, AXG89_35385, AXG89_38160.
  O-1-Alk-1-enyl-2-acyl-sn-glycero-3-phosphoethanolamine => 2-Acyl-1-(1-alkenyl)-sn-glycero-3-phosphate. O-1-Alk-1-enyl-2-acyl-sn-glycero-3-phosphoethanolamine + H2O <=> 2-Acyl-1-(1-alkenyl)-sn-glycero-3-phosphate + Ethanolamine (R07385, EC 3.1.4.4). Catalysed by phospholipase D1/2: AXG89_21185.

This pathway is Ether lipid metabolism - Burkholderia sp. PAMC 26561.
KEGG pathway bum00565
Class: Metabolism > Lipid metabolism
